# Cardiolipin Biosynthesis CL(8:0/a-17:0/a-17:0/i-17:0) (SMP0365915)

Organism: Homo sapiens
Category: Metabolite Pathway / Metabolic

## Summary
Cardiolipin (CL) is an important component of the inner mitochondrial membrane where it constitutes about 20% of the total lipid composition. It is essential for the optimal function of numerous enzymes that are involved in mitochondrial energy metabolism (Wikipedia). Cardiolipin biosynthesis occurs mainly in the mitochondria, but there also exists an alternative synthesis route for CDP-diacylglycerol that takes place in the endoplasmic reticulum. This second route may supplement this pathway. All membrane-localized enzymes are coloured dark green in the image. First, dihydroxyacetone phosphate (or glycerone phosphate) from glycolysis is used by the cytosolic enzyme glycerol-3-phosphate dehydrogenase [NAD(+)] to synthesize sn-glycerol 3-phosphate. Second, the mitochondrial outer membrane enzyme glycerol-3-phosphate acyltransferase esterifies an acyl-group to the sn-1 position of sn-glycerol 3-phosphate to form 1-acyl-sn-glycerol 3-phosphate (lysophosphatidic acid or LPA). Third, the enzyme 1-acyl-sn-glycerol-3-phosphate acyltransferase converts LPA into phosphatidic acid (PA or 1,2-diacyl-sn-glycerol 3-phosphate) by esterifying an acyl-group to the sn-2 position of the glycerol backbone. PA is then transferred to the inner mitochondrial membrane to continue cardiolipin synthesis. Fourth, magnesium-dependent phosphatidate cytidylyltransferase catalyzes the conversion of PA into CDP-diacylglycerol. Fifth, CDP-diacylglycerol--glycerol-3-phosphate 3-phosphatidyltransferase synthesizes phosphatidylglycerophosphate (PGP). Sixth, phosphatidylglycerophosphatase and protein-tyrosine phosphatase dephosphorylates PGP to form phosphatidylglycerol (PG). Last, cardiolipin synthase catalyzes the synthesis of cardiolipin by transferring a phosphatidyl group from a second CDP-diacylglycerol to PG. It requires a divalent metal cation cofactor.

## Proteins
Glycerol-3-phosphate dehydrogenase [NAD(+)], cytoplasmic (GPD1, P21695); 1-Acyl-sn-glycerol-3-phosphate acyltransferase epsilon (AGPAT5, Q9NUQ2); Phosphatidate cytidylyltransferase 2 (CDS2, O95674); CDP-diacylglycerol--glycerol-3-phosphate 3-phosphatidyltransferase, mitochondrial (PGS1, Q32NB8); Phosphatidylglycerophosphatase and protein-tyrosine phosphatase 1 (PTPMT1, Q8WUK0); Cardiolipin synthase (CRLS1, Q9UJA2); Glycerol-3-phosphate acyltransferase

## Genes in the diagram
GPAM

## Metabolites
Anteisoheptadecanoyl-CoA; CDP-DG(a-17:0/i-17:0); Coenzyme A; Cytidine monophosphate; Cytidine triphosphate; Dihydroxyacetone phosphate; Glycerol 3-phosphate; Hydrogen Ion; LysoPA(8:0/0:0); NAD; NADH; Octanoyl-CoA; PA(8:0/a-17:0); PG(16:0/16:0); Phosphate; Pyrophosphate; Water

## Reactions among these elements
1. Dihydroxyacetone phosphate + NADH => Glycerol 3-phosphate + NAD; catalysed by Glycerol-3-phosphate dehydrogenase [NAD(+)], cytoplasmic (GPD1)
2. Octanoyl-CoA + Glycerol 3-phosphate => Coenzyme A + LysoPA(8:0/0:0); catalysed by Glycerol-3-phosphate acyltransferase (GPAM)
3. LysoPA(8:0/0:0) + Anteisoheptadecanoyl-CoA => Coenzyme A + PA(8:0/a-17:0); catalysed by 1-Acyl-sn-glycerol-3-phosphate acyltransferase epsilon

## References
PMID 16678169, PMID 21173190, PMID 22409430, PMID 16460752, PMID 24549054, PMID 7772607, PMID 14702039, PMID 17974005